# Cardiolipin Biosynthesis CL(i-12:0/a-15:0/a-15:0/a-13:0) (SMP0049804, PW050712)

Organism: Homo sapiens
Category: Disease

## Summary
Cardiolipin (CL) is an important component of the inner mitochondrial membrane where it constitutes about 20% of the total lipid composition. It is essential for the optimal function of numerous enzymes that are involved in mitochondrial energy metabolism. (Wikipedia) Cardiolipin biosynthesis occurs mainly in the mitochondria, but there also exists an alternative synthesis route for CDP-diacylglycerol that takes place in the endoplasmic reticulum. This second route may supplement this pathway. All membrane-localized enzymes are coloured dark green in the image. First, dihydroxyacetone phosphate (or glycerone phosphate) from glycolysis is used by the cytosolic enzyme glycerol-3-phosphate dehydrogenase [NAD(+)] to synthesize sn-glycerol 3-phosphate. Second, the mitochondrial outer membrane enzyme glycerol-3-phosphate acyltransferase esterifies an acyl-group to the sn-1 position of sn-glycerol 3-phosphate to form 1-acyl-sn-glycerol 3-phosphate (lysophosphatidic acid or LPA). Third, the enzyme 1-acyl-sn-glycerol-3-phosphate acyltransferase converts LPA into phosphatidic acid (PA or 1,2-diacyl-sn-glycerol 3-phosphate) by esterifying an acyl-group to the sn-2 position of the glycerol backbone. PA is then transferred to the inner mitochondrial membrane to continue cardiolipin synthesis. Fourth, magnesium-dependent phosphatidate cytidylyltransferase catalyzes the conversion of PA into CDP-diacylglycerol. Fifth, CDP-diacylglycerol--glycerol-3-phosphate 3-phosphatidyltransferase synthesizes phosphatidylglycerophosphate (PGP). Sixth, phosphatidylglycerophosphatase and protein-tyrosine phosphatase dephosphorylates PGP to form phosphatidylglycerol (PG). Last, cardiolipin synthase catalyzes the synthesis of cardiolipin by transferring a phosphatidyl group from a second CDP-diacylglycerol to PG. It requires a divalent metal cation cofactor. Newly synthesized cardiolipins undergo remodeling, a process carried out by the enzyme tafazzin. A mutated tafazzin gene disrupts this post-synthetic remodeling and causes Barth syndrome (BTHS), an X-linked human disease (PMID: 16973164). BTHS patients seem to lack acyl specificity and consequently, many potential cardiolipin species can exist (PMID: 16226238).

## Proteins
Phosphatidate cytidylyltransferase 2 (CDS2, O95674); Cardiolipin synthase (CRLS1, Q9UJA2); CDP-diacylglycerol--glycerol-3-phosphate 3-phosphatidyltransferase, mitochondrial (PGS1, Q32NB8); Glycerol-3-phosphate acyltransferase 1, mitochondrial (GPAM, Q9HCL2); Glycerol-3-phosphate dehydrogenase [NAD(+)], cytoplasmic (GPD1, P21695); Phosphatidylglycerophosphatase and protein-tyrosine phosphatase 1 (PTPMT1, Q8WUK0); 1-acyl-sn-glycerol-3-phosphate acyltransferase epsilon (AGPAT5, Q9NUQ2)

## Metabolites
Anteisopentadecanoyl-CoA; CDP-DG(a-15:0/a-13:0); CDP-DG(i-12:0/a-15:0); CL(i-12:0/a-15:0/a-15:0/a-13:0); Coenzyme A; Cytidine monophosphate; Cytidine triphosphate; Dihydroxyacetone phosphate; Glycerol 3-phosphate; Hydrogen Ion; Isododecanoyl-CoA; LPA(i-12:0/0:0); NAD; NADH; PA(i-12:0/a-15:0); PG(i-12:0/a-15:0); PGP(i-12:0/a-15:0); Phosphate; Pyrophosphate; Water

## Reactions and transport
1. NADH + Dihydroxyacetone phosphate + Hydrogen Ion => NAD + Glycerol 3-phosphate; catalysed by Glycerol-3-phosphate dehydrogenase [NAD(+)], cytoplasmic (GPD1)
2. Isododecanoyl-CoA + Glycerol 3-phosphate => Coenzyme A + LPA(i-12:0/0:0); catalysed by Glycerol-3-phosphate acyltransferase 1, mitochondrial (GPAM)
3. LPA(i-12:0/0:0) + Anteisopentadecanoyl-CoA => Coenzyme A + PA(i-12:0/a-15:0); catalysed by 1-acyl-sn-glycerol-3-phosphate acyltransferase epsilon (AGPAT5)
4. Cytidine triphosphate + PA(i-12:0/a-15:0) => CDP-DG(i-12:0/a-15:0) + Pyrophosphate; catalysed by Phosphatidate cytidylyltransferase 2 (CDS2); EC 2.7.7.41
5. CDP-DG(i-12:0/a-15:0) + Glycerol 3-phosphate => Cytidine monophosphate + PGP(i-12:0/a-15:0); catalysed by CDP-diacylglycerol--glycerol-3-phosphate 3-phosphatidyltransferase, mitochondrial (PGS1); EC 2.7.8.5
6. Water + PGP(i-12:0/a-15:0) => PG(i-12:0/a-15:0) + Phosphate; catalysed by Phosphatidylglycerophosphatase and protein-tyrosine phosphatase 1 (PTPMT1)
7. CDP-DG(a-15:0/a-13:0) + PG(i-12:0/a-15:0) => Cytidine monophosphate + CL(i-12:0/a-15:0/a-15:0/a-13:0); catalysed by Cardiolipin synthase (CRLS1)

## Linked pathways
Glycolysis via Dihydroxyacetone phosphate

## References
PMID 16678169, PMID 21173190, PMID 22409430, PMID 18238778, PMID 16460752, PMID 24549054, PMID 7772607, PMID 14702039, PMID 17974005